Vitamin B12 metabolism in Carnobacterium maltaromaticum
Subsystem of Carnobacterium_maltaromaticum_S44_bc39_testmultiplegenomes (TheMEMOLab/SalmonMicrobialGenomeAtlas_SMGA), a genome-scale metabolic model of Carnobacterium maltaromaticum. It holds 7 reactions and 2 genes.

- ATP + Cobinamide + H+ <-> Adenosyl cobinamide + triphosphate(5-) in the cytosol. Cobinamide adenyltransferase (EC 2.5.1.17), encoded by (Carnobacterium_maltaromaticum_S44_bc39__testmultiplegenomes.RAST.CDS.556 or Carnobacterium_maltaromaticum_S44_bc39__testmultiplegenomes.RAST.CDS.537) or (Carnobacterium_maltaromaticum_S44_bc39__testmultiplegenomes.RAST.CDS.556 or Carnobacterium_maltaromaticum_S44_bc39__testmultiplegenomes.RAST.CDS.537).
- Adenosyl cobinamide + ATP -> Adenosyl cobinamide phosphate + ADP + H+ in the cytosol. Adenosyl cobinamide kinase (EC 2.7.1.156), no gene assigned.
- Adenosyl cobinamide phosphate + GTP + H+ -> Adenosine-GDP-cobinamide + Diphosphate in the cytosol. Adenosyl cobinamide phosphate guanyltransferase (EC 2.7.7.62), no gene assigned.
- Adenosine-GDP-cobinamide + N1-(alpha-D-ribosyl)-5,6-dimethylbenzimidazole -> Adenosylcobalamin + GMP + H+ in the cytosol. Adenosylcobalamin 5-phosphate synthase (EC 2.7.8.26), no gene assigned.
- ATP + Cob(I)alamin + H+ <-> Adenosylcobalamin + triphosphate(5-) in the cytosol. cob(I)alamin adenosyltransferase (EC 2.5.1.17), encoded by Carnobacterium_maltaromaticum_S44_bc39__testmultiplegenomes.RAST.CDS.556 or Carnobacterium_maltaromaticum_S44_bc39__testmultiplegenomes.RAST.CDS.537.
- ATP + Cob(I)yrinate a,c diamide + H+ -> Adenosyl cobyrinate diamide + triphosphate(5-) in the cytosol. cob(I)yrinic acid a,c-diamide adenosyltransferase (EC 2.5.1.17), encoded by Carnobacterium_maltaromaticum_S44_bc39__testmultiplegenomes.RAST.CDS.537 or Carnobacterium_maltaromaticum_S44_bc39__testmultiplegenomes.RAST.CDS.556.
- N1-(5-Phospho-alpha-D-ribosyl)-5,6-dimethylbenzimidazole + H2O -> phosphate + N1-(alpha-D-ribosyl)-5,6-dimethylbenzimidazole in the cytosol. alpha-ribazole 5-phosphate phosphatase (EC 3.1.3.73), no gene assigned.